EMBL GEMs Christensenella timonensis Marseille P2437: genome-scale metabolic model of Christensenella timonensis Marseille P2437
Built automatically with CarveMe from the RefSeq genome (Machado et al. 2018, PMID 30192979).

The model has 1169 reactions, 892 metabolites and 525 genes. Metabolites by compartment: cytosol 666, extracellular space 126, periplasm 100.
The model file names no subsystems; reactions are grouped by the subsystem or pathway that their identifiers have in BiGG, VMH, KEGG or MetaCyc, so a group may be only a fragment of its pathway.

Subsystems (reactions, genes):
- Exchange and demand reactions: 125, 0
- Cell Envelope Biosynthesis: 104, 42
- Glycerophospholipid metabolism: 76, 9
- Nucleotide Salvage Pathway: 76, 40
- Alternate Carbon Metabolism: 75, 76
- Transport, Inner Membrane: 64, 27
- Transport: 57, 44
- Cofactor and Prosthetic Group Biosynthesis: 56, 36
- Membrane Lipid Metabolism: 46, 15
- Transport, extracellular: 36, 11
- Transport, Outer Membrane Porin: 30, 1
- Arginine and proline metabolism: 26, 18
- Reactions with no subsystem: 20, 13
- Purine and Pyrimidine Biosynthesis: 19, 21
- Glycolysis / Gluconeogenesis: 19, 33
- Inorganic Ion Transport and Metabolism: 18, 7
- Tyrosine, Tryptophan, and Phenylalanine Metabolism: 16, 25
- Methionine Metabolism: 15, 14
- Valine, leucine, and isoleucine metabolism: 14, 12
- Threonine and Lysine Metabolism: 13, 14
- Aromatic Compound degradation: 12, 3
- Pyruvate metabolism: 11, 15
- Amino Acid Metabolism: 10, 6
- Cysteine Metabolism: 9, 7
- Histidine metabolism: 9, 10
- Pentose phosphate pathway: 9, 14
- Citric Acid Cycle: 8, 6
- Folate Metabolism: 8, 10
- Glycine and Serine Metabolism: 8, 10
- Energy Metabolism: 8, 11
- Central Metabolism: 8, 8
- 4 hydroxyphenylacetate catabolism: 6, 1
- Transport, Outer Membrane: 6, 1
- Amino acids and related molecules: 6, 3
- Butanoate metabolism: 5, 3
- Lipids: 5, 2
- Glutamate metabolism: 5, 10
- Anaplerotic Reactions: 5, 3
- NAD Metabolism: 5, 3
- Nucleotide Metabolism: 4, 4
- Alanine and Aspartate Metabolism: 4, 6
- Methylglyoxal Metabolism: 4, 3
- Fatty Acid Metabolism: 4, 0
- Lipopolysaccharide Biosynthesis / Recycling: 4, 0
- Fatty Acid Degradation: 3, 4
- Lysine biosynthesis: 3, 1
- Murein Recycling: 3, 2
- Oxidative Phosphorylation: 3, 3
- Valine, leucine and isoleucine degradation: 3, 2
- Fatty acid activation: 3, 2
- Fructose and mannose metabolism: 3, 5
- Murein Biosynthesis: 3, 3
- Vitamins and Cofactor Biosynthesis: 3, 3
- Aromatic Acid Breakdown: 2, 1
- Propanoate metabolism: 2, 2
- Nucleotides and nucleic acids: 2, 1
- Glycerolipid metabolism: 2, 4
- Tryptophan metabolism: 2, 3
- Glycine, serine and threonine metabolism: 2, 5
- Starch and sucrose metabolism: 2, 2
- Folate biosynthesis: 2, 0
- Polyprenyl Metabolism: 2, 1
- Galactose metabolism: 2, 0
- Glucan Metabolism: 2, 1
- Biomass and maintenance functions: 2, 4
- TCA cycle: 2, 2
- Gluconeogenesis: 2, 1
- Glycogen and sucrose metabolism: 2, 0
- Glycine, serine, alanine, and threonine metabolism: 2, 1
- Xylan Metabolism: 2, 1
- Aromatic Compounds Degradation, B Ketoadipate pathway: 1, 0
- Benzoate degradation: 1, 3
- Riboflavin metabolism: 1, 1
- Alternate Carbon, Butanediol Metabolism: 1, 4
- Nucleotides: 1, 1
- IMP Biosynthesis: 1, 2
- Stickland Reaction: 1, 0
- Carbohydrates and related molecules: 1, 1
- ARG transport: 1, 0
- Alternate Carbon and Nitrogen source, Amines and Polyamines Metabolism: 1, 1
- Nitrogen metabolism: 1, 1
- Cellulose Metabolism: 1, 0
- Other Amino Acid Metabolism: 1, 1
- Other function: 1, 1
- Pyrimidine metabolism: 1, 1
- Purine metabolism: 1, 0
- One carbon pool by folate: 1, 1
- Putative Transporters: 1, 1
- Glyoxylate Metabolism: 1, 1
- Calvin cycle/Pentose phosphate pathway: 1, 1
- Glutathione metabolism: 1, 1
- Nitrite metabolism: 1, 1
- Tyrosine metabolism: 1, 1
- Laminarine Metabolism: 1, 1
- Inositol phosphate metabolism: 1, 0
- 1 2 Propanediol Catabolism: 1, 2
- Nicotinate and nicotinamide metabolism: 1, 1
- Nitrate Reduction Pathway: 1, 0
- Photorespiration/Glyoxylate Degredation: 1, 1
- Sulfur metabolism: 1, 0
- Respiration: 1, 1
- Redox Metabolism: 1, 0
- Raffinose Metabolism: 1, 1
- Pentose and glucuronate interconversions: 1, 4
- Secondary transporters: 1, 0
- Alanine, aspartate and glutamate metabolism: 1, 0
- Oxidoreduction of electron transfer metabolites: 1, 1
- Lipopolysaccharide biosynthesis: 1, 1
- Aminosugar metabolism: 1, 0
- Aromatic Compounds Degradation, Toluene Pathway: 1, 0

Biomass reaction Biomass reaction: 0.000215957 10-Formyltetrahydrofolate + 0.497466 L-Alanine + 0.000215957 S-Adenosyl-L-methionine + 0.286451 L-Arginine + 0.233442 L-Asparagine + 0.233442 L-Aspartate + 52.4155 ATP + 0.00504062 Calcium + 0.00504062 Chloride + 0.000557809 Coenzyme A + 9.68419e-05 Co2+ + 0.129292 CTP + 0.000686609 Cu2+ + 0.0886878 L-Cysteine + 0.0253397 DATP + 0.0261638 DCTP + 0.0261638 DGTP + 0.0253397 DTTP + 0.000215957 Flavin adenine dinucleotide oxidized + 0.00650293 Fe2+ + 0.00756142 Fe3+ + 0.254849 L-Glutamine + 0.254849 L-Glutamate + 0.59329 Glycine + 0.208303 GTP + 47.0666 H2O + 0.0917461 L-Histidine + 0.281354 L-Isoleucine + 0.189029 Potassium + 0.436303 L-Leucine + 0.332324 L-Lysine + 0.148832 L-Methionine + 0.00840103 Magnesium + 0.000215957 5,10-Methylenetetrahydrofolate + 0.000669178 Mn2+ + 9.68419e-05 Menaquinol 8 + 0.00177318 Nicotinamide adenine dinucleotide + 0.000432883 Nicotinamide adenine dinucleotide phosphate + 0.179414 L-Phenylalanine + 0.214074 L-Proline + 0.000215957 Pyridoxal 5'-phosphate + 0.000215957 Riboflavin + 0.208977 L-Serine + 0.004201 Sulfate + 0.000215957 5,6,7,8-Tetrahydrofolate + 0.000215957 Thiamine diphosphate + 0.245675 L-Threonine + 0.0550478 L-Tryptophan + 0.133541 L-Tyrosine + 0.0968419 Undecaprenyl-diphospho-N-acetylmuramoyl-(N-acetylglucosamine)-L-ala-D-glu-meso-2,6-diaminopimeloyl-D-ala-D-ala + 0.139553 UTP + 0.409798 L-Valine + 0.000330231 Zinc => 52.2462 ADP + 52.2462 H+ + 52.242 Phosphate + 0.749462 Diphosphate